Transport in Clostridiales bacterium 41 21 two genomes (metagenomic species pangenome msp_0835)
Subsystem of Gut microbiome atlas model msp_0835, a genome-scale metabolic model of Clostridiales bacterium 41 21 two genomes (metagenomic species pangenome msp_0835). It holds 157 reactions.
The model file names no subsystems; reactions are grouped by the subsystem or pathway that their identifiers have in BiGG, VMH, KEGG or MetaCyc, so a group may be only a fragment of its pathway.

reaction | equation | compartment | EC | gene rule | PMID
cytochrome-c peroxidase | 2 Cytochrome c2+ [cytosol] + 2 H+ [extracellular] + H2O2 [extracellular] → 2 Cytochrome c3+ [cytosol] + 2 H2O [extracellular] | several | 1.11.1.5 | - | -
t_Cl | Cl- [boundary] ⇌ Cl- [cytosol] | several | - | - | -
t_Sulfate | Sulfate [boundary] ⇌ Sulfate [cytosol] | several | - | - | -
t_Cu2+ | Cu2+ [boundary] ⇌ Cu2+ [cytosol] | several | - | - | -
t_Mg | Mg [boundary] ⇌ Mg [cytosol] | several | - | - | -
t_Ca2+ | Ca2+ [boundary] ⇌ Ca2+ [cytosol] | several | - | - | -
t_NH3 | NH3 [boundary] ⇌ NH3 [cytosol] | several | - | - | -
t_H2O | H2O [boundary] ⇌ H2O [cytosol] | several | - | - | -
t_Biomass | Biomass [boundary] ⇌ Biomass [cytosol] | several | - | - | -
t_Butyrate | Butyrate [boundary] ⇌ Butyrate [cytosol] | several | - | - | -
t_D-Lactate | D-Lactate [boundary] ⇌ D-Lactate [cytosol] | several | - | - | -
t_Ethanol | Ethanol [boundary] ⇌ Ethanol [cytosol] | several | - | - | -
t_Formate | Formate [boundary] ⇌ Formate [cytosol] | several | - | - | -
t_H2 | H2 [boundary] ⇌ H2 [cytosol] | several | - | - | -
t_L-Lactate | L-Lactate [boundary] ⇌ L-Lactate [cytosol] | several | - | - | -
t_Nitrite | Nitrite [boundary] ⇌ Nitrite [cytosol] | several | - | - | -
t_Phosphate | Phosphate [boundary] ⇌ Phosphate [cytosol] | several | - | - | -
t_Propionate | Propionate [boundary] ⇌ Propionate [cytosol] | several | - | - | -
t_O2 | O2 [boundary] ⇌ O2 [cytosol] | several | - | - | -
t_D-Glucose | D-Glucose [boundary] ⇌ D-Glucose [cytosol] | several | - | - | -
t_CO2 | CO2 [boundary] ⇌ CO2 [cytosol] | several | - | - | -
t_Acetate | Acetate [boundary] ⇌ Acetate [cytosol] | several | - | - | -
t_Succinate | Succinate [boundary] ⇌ Succinate [cytosol] | several | - | - | -
t_(S,S)-2,3-Butanediol | (S,S)-2,3-Butanediol [boundary] ⇌ (S,S)-2,3-Butanediol [cytosol] | several | - | - | -
t_H2S | H2S [boundary] ⇌ H2S [cytosol] | several | - | - | -
t_Fe2 | Fe2+ [boundary] ⇌ Fe2+ [cytosol] | several | - | - | -
t_fe3 | fe3 [boundary] ⇌ fe3 [cytosol] | several | - | - | -
t_Acetaldehyde | Acetaldehyde [boundary] ⇌ Acetaldehyde [cytosol] | several | - | - | -
t_Adenosine | Adenosine [boundary] ⇌ Adenosine [cytosol] | several | - | - | -
t_AMP | AMP [boundary] ⇌ AMP [cytosol] | several | - | - | -
t_Amylotriose | Amylotriose [boundary] ⇌ Amylotriose [cytosol] | several | - | - | -
t_BIOT | BIOT [boundary] ⇌ BIOT [cytosol] | several | - | - | -
t_Choline | Choline [boundary] ⇌ Choline [cytosol] | several | - | - | -
t_Cytidine | Cytidine [boundary] ⇌ Cytidine [cytosol] | several | - | - | -
t_Cytosine | Cytosine [boundary] ⇌ Cytosine [cytosol] | several | - | - | -
t_DAlanine | D-Alanine [boundary] ⇌ D-Alanine [cytosol] | several | - | - | -
t_Deoxyadenosine | Deoxyadenosine [boundary] ⇌ Deoxyadenosine [cytosol] | several | - | - | -
t_Deoxycytidine | Deoxycytidine [boundary] ⇌ Deoxycytidine [cytosol] | several | - | - | -
t_Deoxyguanosine | Deoxyguanosine [boundary] ⇌ Deoxyguanosine [cytosol] | several | - | - | -
t_Deoxyinosine | Deoxyinosine [boundary] ⇌ Deoxyinosine [cytosol] | several | - | - | -
t_Deoxyuridine | Deoxyuridine [boundary] ⇌ Deoxyuridine [cytosol] | several | - | - | -
t_DRibose | D-Ribose [boundary] ⇌ D-Ribose [cytosol] | several | - | - | -
t_Glycerol | Glycerol [boundary] ⇌ Glycerol [cytosol] | several | - | - | -
t_GSH | GSH [boundary] ⇌ GSH [cytosol] | several | - | - | -
t_Guanine | Guanine [boundary] ⇌ Guanine [cytosol] | several | - | - | -
t_H2S2O3 | H2S2O3 [boundary] ⇌ H2S2O3 [cytosol] | several | - | - | -
t_Heme | Heme [boundary] ⇌ Heme [cytosol] | several | - | - | -
t_Homocysteine | Homocysteine [boundary] ⇌ Homocysteine [cytosol] | several | - | - | -
t_HYXN | HYXN [boundary] ⇌ HYXN [cytosol] | several | - | - | -
t_Inosine | Inosine [boundary] ⇌ Inosine [cytosol] | several | - | - | -
t_LACT | LACT [boundary] ⇌ LACT [cytosol] | several | - | - | -
t_LAlanine | L-Alanine [boundary] ⇌ L-Alanine [cytosol] | several | - | - | -
t_LArabinose | L-Arabinose [boundary] ⇌ L-Arabinose [cytosol] | several | - | - | -
t_LArginine | L-Arginine [boundary] ⇌ L-Arginine [cytosol] | several | - | - | -
t_LAsparagine | L-Asparagine [boundary] ⇌ L-Asparagine [cytosol] | several | - | - | -
t_LAspartate | L-Aspartate [boundary] ⇌ L-Aspartate [cytosol] | several | - | - | -
t_LCysteine | L-Cysteine [boundary] ⇌ L-Cysteine [cytosol] | several | - | - | -
t_LGlutamate | L-Glutamate [boundary] ⇌ L-Glutamate [cytosol] | several | - | - | -
t_LGlutamine | L-Glutamine [boundary] ⇌ L-Glutamine [cytosol] | several | - | - | -
t_LHistidine | L-Histidine [boundary] ⇌ L-Histidine [cytosol] | several | - | - | -
t_LInositol | L-Inositol [boundary] ⇌ L-Inositol [cytosol] | several | - | - | -
t_LIsoleucine | L-Isoleucine [boundary] ⇌ L-Isoleucine [cytosol] | several | - | - | -
t_LLeucine | L-Leucine [boundary] ⇌ L-Leucine [cytosol] | several | - | - | -
t_LLysine | L-Lysine [boundary] ⇌ L-Lysine [cytosol] | several | - | - | -
t_LMethionine | L-Methionine [boundary] ⇌ L-Methionine [cytosol] | several | - | - | -
t_LPhenylalanine | L-Phenylalanine [boundary] ⇌ L-Phenylalanine [cytosol] | several | - | - | -
t_LThreonine | L-Threonine [boundary] ⇌ L-Threonine [cytosol] | several | - | - | -
t_LTryptophan | L-Tryptophan [boundary] ⇌ L-Tryptophan [cytosol] | several | - | - | -
t_LTyrosine | L-Tyrosine [boundary] ⇌ L-Tyrosine [cytosol] | several | - | - | -
t_LValine | L-Valine [boundary] ⇌ L-Valine [cytosol] | several | - | - | -
t_Maltose | Maltose [boundary] ⇌ Maltose [cytosol] | several | - | - | -
t_Niacin | Niacin [boundary] ⇌ Niacin [cytosol] | several | - | - | -
t_Ornithine | Ornithine [boundary] ⇌ Ornithine [cytosol] | several | - | - | -
t_PPi | PPi [boundary] ⇌ PPi [cytosol] | several | - | - | -
t_Pyridoxol | Pyridoxol [boundary] ⇌ Pyridoxol [cytosol] | several | - | - | -
t_XAN | XAN [boundary] ⇌ XAN [cytosol] | several | - | - | -
t_1,3Propanediol | 1,3-Propanediol [boundary] ⇌ 1,3-Propanediol [cytosol] | several | - | - | -
t_5Deoxyadenosine | 5'-Deoxyadenosine [boundary] ⇌ 5'-Deoxyadenosine [cytosol] | several | - | - | -
t_Acetoacetate | Acetoacetate [boundary] ⇌ Acetoacetate [cytosol] | several | - | - | -
t_Calomide | Calomide [boundary] ⇌ Calomide [cytosol] | several | - | - | -
t_Cbl | Cbl [boundary] ⇌ Cbl [cytosol] | several | - | - | -
t_Citrate | Citrate [boundary] ⇌ Citrate [cytosol] | several | - | - | -
t_CysGly | Cys-Gly [boundary] ⇌ Cys-Gly [cytosol] | several | - | - | -
t_Glycine | Glycine [boundary] ⇌ Glycine [cytosol] | several | - | - | -
t_Glycolaldehyde | Glycolaldehyde [boundary] ⇌ Glycolaldehyde [cytosol] | several | - | - | -
t_LProline | L-Proline [boundary] ⇌ L-Proline [cytosol] | several | - | - | -
t_Maltohexaose | Maltohexaose [boundary] ⇌ Maltohexaose [cytosol] | several | - | - | -
t_Methanol | Methanol [boundary] ⇌ Methanol [cytosol] | several | - | - | -
t_NAcetylDglucosamine | N-Acetyl-D-glucosamine [boundary] ⇌ N-Acetyl-D-glucosamine [cytosol] | several | - | - | -
t_PM | PM [boundary] ⇌ PM [cytosol] | several | - | - | -
t_Putrescine | Putrescine [boundary] ⇌ Putrescine [cytosol] | several | - | - | -
t_Pyridoxal | Pyridoxal [boundary] ⇌ Pyridoxal [cytosol] | several | - | - | -
t_Riboflavin | Riboflavin [boundary] ⇌ Riboflavin [cytosol] | several | - | - | -
t_Sorbitol | Sorbitol [boundary] ⇌ Sorbitol [cytosol] | several | - | - | -
t_Spermidine | Spermidine [boundary] ⇌ Spermidine [cytosol] | several | - | - | -
t_Sucrose | Sucrose [boundary] ⇌ Sucrose [cytosol] | several | - | - | -
t_Thiamin | Thiamin [boundary] ⇌ Thiamin [cytosol] | several | - | - | -
t_Thymidine | Thymidine [boundary] ⇌ Thymidine [cytosol] | several | - | - | -
t_Thyminose | Thyminose [boundary] ⇌ Thyminose [cytosol] | several | - | - | -
t_Uracil | Uracil [boundary] ⇌ Uracil [cytosol] | several | - | - | -
t_Uridine | Uridine [boundary] ⇌ Uridine [cytosol] | several | - | - | -
t_Mn2+ | Mn2+ [boundary] ⇌ Mn2+ [cytosol] | several | - | - | -
t_Formaldehyde | Formaldehyde [boundary] ⇌ Formaldehyde [cytosol] | several | - | - | -
t_Fumarate | Fumarate [boundary] ⇌ Fumarate [cytosol] | several | - | - | -
t_Adenine | Adenine [boundary] ⇌ Adenine [cytosol] | several | - | - | -
t_Nicotinamide | Nicotinamide [boundary] ⇌ Nicotinamide [cytosol] | several | - | - | -
t_Co2+ | Co2+ [boundary] ⇌ Co2+ [cytosol] | several | - | - | -
t_D-Arabinose | D-Arabinose [boundary] ⇌ D-Arabinose [cytosol] | several | - | - | -
t_D-Glutamate | D-Glutamate [boundary] ⇌ D-Glutamate [cytosol] | several | - | - | -
t_Nitrate | Nitrate [boundary] ⇌ Nitrate [cytosol] | several | - | - | -
t_Chorismate | Chorismate [boundary] ⇌ Chorismate [cytosol] | several | - | - | -
t_Folate | Folate [boundary] ⇌ Folate [cytosol] | several | - | - | -
t_N-Acetyl-D-mannosamine | N-Acetyl-D-mannosamine [boundary] ⇌ N-Acetyl-D-mannosamine [cytosol] | several | - | - | -
t_Siroheme | Siroheme [boundary] ⇌ Siroheme [cytosol] | several | - | - | -
t_Menaquinone 7 | Menaquinone 7 [boundary] ⇌ Menaquinone 7 [cytosol] | several | - | - | -
NADH dehydrogenase (menaquinone-7 & 4 protons) | NADH [cytosol] + 5 H+ [cytosol] + Menaquinone 7 [cytosol] → NAD [cytosol] + mql7 [cytosol] + 4 H+ [extracellularC] | several | 1.6.5.3 | - | -
NADH dehydrogenase (Menaquinone 7 & 2 protons) | NADH [cytosol] + 3 H+ [cytosol] + Menaquinone 7 [cytosol] → NAD [cytosol] + mql7 [cytosol] + 2 H+ [extracellularC] | several | - | - | -
t_2-Demethylmenaquinone 8 | 2-Demethylmenaquinone 8 [boundary] ⇌ 2-Demethylmenaquinone 8 [cytosol] | several | - | - | -
NADH dehydrogenase (demethylmenaquinone-8 & 3 protons) (periplasm) | NADH [cytosol] + 2-Demethylmenaquinone 8 [cytosol] + H+ [extracellularC] → NAD [cytosol] + 2-Demethylmenaquinol 8 [cytosol] | several | 1.6.5.3 | - | -
NADH dehydrogenase (demethylmenaquinone-8 & 2.8 protons) | NADH [cytosol] + 3.8 H+ [cytosol] + 2-Demethylmenaquinone 8 [cytosol] → NAD [cytosol] + 2-Demethylmenaquinol 8 [cytosol] + 2.8 H+ [extracellularC] | several | 1.6.5.3 | - | -
t_Menaquinone 8 | Menaquinone 8 [boundary] ⇌ Menaquinone 8 [cytosol] | several | - | - | -
NADH dehydrogenase (menaquinone-8 & 3 protons) (periplasm) | NADH [cytosol] + 4 H+ [cytosol] + Menaquinone 8 [cytosol] → NAD [cytosol] + Menaquinol 8 [cytosol] + 3 H+ [extracellularC] | several | 1.6.5.3 | - | -
NADH dehydrogenase (menaquinone-8 & 2 protons) | NADH [cytosol] + 3 H+ [cytosol] + Menaquinone 8 [cytosol] → NAD [cytosol] + Menaquinol 8 [cytosol] + 2 H+ [extracellularC] | several | 1.6.5.3 | - | -
t_Ubiquinone-8 | Ubiquinone-8 [boundary] ⇌ Ubiquinone-8 [cytosol] | several | - | - | -
t_2-Oxobutyrate | 2-Oxobutyrate [boundary] ⇌ 2-Oxobutyrate [cytosol] | several | - | - | -
t_3MOP | 3MOP [boundary] ⇌ 3MOP [cytosol] | several | - | - | -
t_ABEE | ABEE [boundary] ⇌ ABEE [cytosol] | several | - | - | -
t_Neu5Ac | Neu5Ac [boundary] ⇌ Neu5Ac [cytosol] | several | - | - | -
t_Glycerol-3-phosphate | Glycerol-3-phosphate [boundary] ⇌ Glycerol-3-phosphate [cytosol] | several | - | - | -
t_H+ | H+ [boundary] ⇌ H+ [cytosol] | several | - | - | -
t_indol | indol [boundary] ⇌ indol [cytosol] | several | - | - | -
t_Nicotinamide ribonucleotide | Nicotinamide ribonucleotide [boundary] ⇌ Nicotinamide ribonucleotide [cytosol] | several | - | - | -
t_PAN | PAN [boundary] ⇌ PAN [cytosol] | several | - | - | -
t_Pyridoxal phosphate | Pyridoxal phosphate [boundary] ⇌ Pyridoxal phosphate [cytosol] | several | - | - | -
t_Zn2+ | Zn2+ [boundary] ⇌ Zn2+ [cytosol] | several | - | - | -
t_1,2-Diacyl-sn-glycerol dioctadecanoyl | 1,2-Diacyl-sn-glycerol dioctadecanoyl [boundary] ⇌ 1,2-Diacyl-sn-glycerol dioctadecanoyl [cytosol] | several | - | - | -
t_meso-2,6-Diaminopimelate | meso-2,6-Diaminopimelate [boundary] ⇌ meso-2,6-Diaminopimelate [cytosol] | several | - | - | -
t_L-Serine | L-Serine [boundary] ⇌ L-Serine [cytosol] | several | - | - | -
t_D-Fructose | D-Fructose [boundary] ⇌ D-Fructose [cytosol] | several | - | - | -
t_D-Mannose | D-Mannose [boundary] ⇌ D-Mannose [cytosol] | several | - | - | -
t_beta D-Galactose | beta D-Galactose [boundary] ⇌ beta D-Galactose [cytosol] | several | - | - | -
t_L-Fucose | L-Fucose [boundary] ⇌ L-Fucose [cytosol] | several | - | - | -
t_Arabinan | Arabinan [boundary] ⇌ Arabinan [cytosol] | several | - | - | -
t_Starch | Starch [boundary] ⇌ Starch [cytosol] | several | - | - | -
t_octanoate | octanoate [boundary] ⇌ octanoate [cytosol] | several | - | - | -
t_Melibiose | Melibiose [boundary] ⇌ Melibiose [cytosol] | several | - | - | -
t_Amylose | Amylose [boundary] ⇌ Amylose [cytosol] | several | - | - | -
t_Raffinose_Melitose | Melitose [boundary] ⇌ Melitose [cytosol] | several | - | - | -
t_Isovaleric_acid | Isovaleric acid [boundary] ⇌ Isovaleric acid [cytosol] | several | - | - | -
t_H2O2 | H2O2 [boundary] ⇌ H2O2 [cytosol] | several | - | - | -
t_Nitric_oxide | NO [boundary] ⇌ NO [cytosol] | several | - | - | -
NADH dehydrogenase (ubiquinone-8 & 3 protons) (periplasm) | NADH [cytosol] + 4 H+ [cytosol] + Ubiquinone-8 [cytosol] → NAD [cytosol] + Ubiquinol-8 [cytosol] + 3 H+ [extracellularC] | several | 1.6.5.3 | - | -
NADH:ubiquinone oxidoreductase | QH2 [cytosol] → Q [cytosol] + 2 H+ [extracellularC] | several | 1.6.5.3, 1.6.99.3 | - | -
NADH dehydrogenase (ubiquinone-8 & 4 protons) | NADH [cytosol] + 5 H+ [cytosol] + Ubiquinone-8 [cytosol] → NAD [cytosol] + Ubiquinol-8 [cytosol] + 4 H+ [extracellularC] | several | 1.6.5.3 | - | -
NADH dehydrogenase (methylmenaquinone-7 & 4 protons) | NADH [cytosol] + 5 H+ [cytosol] + methylmenaquinone 7 [cytosol] → NAD [cytosol] + methymenaquinol 7 [cytosol] + 4 H+ [extracellularC] | several | 1.6.5.3 | - | -
NADH dehydrogenase (ubiquinone-8 & 3.5 protons) | NADH [cytosol] + 4.5 H+ [cytosol] + Ubiquinone-8 [cytosol] → NAD [cytosol] + Ubiquinol-8 [cytosol] + 3.5 H+ [extracellularC] | several | 1.6.5.3 | - | -
t_Sulfite | Sulfite [boundary] ⇌ Sulfite [cytosol] | several | - | - | -